Phenylpropanoid biosynthesis in Cutibacterium acnes HL005PA4
Subsystem of AGORA2 Cutibacterium acnes HL005PA4, a genome-scale metabolic model of Cutibacterium acnes HL005PA4, version 2.01. It holds 4 reactions and 2 genes.

1. Coniferyl aldehyde:NADP oxidoreductase (CALDHOR)
   Coniferaldehyde + Water + Nicotinamide adenine dinucleotide phosphate <-> Ferulate + 2 proton + Nicotinamide adenine dinucleotide phosphate - reduced  (cytosol)
   Genes: HMPREF9597_RS07425 or WP_002524680.1

2. Coniferyl aldehyde:NAD oxidoreductase (CALDOR)
   Coniferaldehyde + Water + Nicotinamide adenine dinucleotide <-> Ferulate + 2 proton + Nicotinamide adenine dinucleotide - reduced  (cytosol)
   Genes: HMPREF9597_RS07425 or WP_002524680.1

3. sinapoyl aldehyde:NADP oxidoreductase (SALDOR)
   Water + Nicotinamide adenine dinucleotide phosphate + Sinapaldehyde <-> 2 proton + Nicotinamide adenine dinucleotide phosphate - reduced + Sinapate  (cytosol)
   Genes: WP_002524680.1 or HMPREF9597_RS07425

4. sinapoyl aldehyde:NAD oxidoreductase (SPLALDOR)
   Water + Nicotinamide adenine dinucleotide + Sinapaldehyde <-> 2 proton + Nicotinamide adenine dinucleotide - reduced + Sinapate  (cytosol)
   Genes: HMPREF9597_RS07425 or WP_002524680.1

Genes: HMPREF9597_RS07425, WP_002524680.1